One subsystem of Generated by homology with MetaCyc database (JunGeng/Microbiota-D3), a genome-scale metabolic model of Fusobacterium mortiferum ATCC 9817: 3 reactions and 3 genes.

1. NADPH-dependent beta-ketoacyl reductase;(3R)-3-hydroxyacyl-[acyl-carrier protein]:NADP+ oxidoreductase;3-oxoacyl-[ACP] reductase, EC 2.3.1.86, 2.3.1.85, 1.1.1.100
   3-Oxoacyl-[acyl-carrier protein] + NADPH + H+ → NADP+ + (R)-3-Hydroxyacyl-[acyl-carrier protein]  (system)
   Genes: fabG [WP_005885562.1]
   Rhea 17399; KEGG R02767

2. (3R)-3-hydroxyacyl-[acyl-carrier protein] dehydratase;3-hydroxyacyl-[acp] dehydratase;(R)3-hydroxyacyl-[acp]-[acyl-carrier protein]hydro-lyase (trans-Delta2-enoyl-[acyl-carrier-protein]-forming), EC 2.3.1.86, 2.3.1.85, 4.2.1.59
   (R)-3-Hydroxyacyl-[acyl-carrier protein] → trans-2,3-Dehydroacyl-[acyl-carrier protein] + H2O  (system)
   Genes: fabZ [WP_005886669.1]
   Rhea 13098; KEGG R10208

3. enoyl-[acyl-carrier-protein] reductase (NADH);2,3,4-saturated-fatty-acid-[acp] reductase;2,3,4-saturated fatty acyl-[acp]:NAD+ oxidoreductase, EC 1.3.1.9
   NADH + H+ + trans-2,3-Dehydroacyl-[acyl-carrier protein] → NAD+ + Saturated-Fatty-Acyl-ACPs  (system)
   Genes: fabK [WP_005884179.1]
   KEGG R01403

Genes: fabG, fabK, fabZ

Subsystem: fatty acid elongation -- saturated